Inositol phosphate metabolism in Helicobacter pylori NQ4053
Subsystem of AGORA2 Helicobacter pylori NQ4053, a genome-scale metabolic model of Helicobacter pylori NQ4053, version 2.01. It holds 3 reactions and 4 genes.
Reactions are grouped by the subsystem they have in other AGORA2 strains.

reaction | equation | compartment | EC | gene rule | PMID
MI145PK: Inositol-1, 4, 5-Trisphosphate 3-Kinase | ATP + 1D-myo-inositol 1,4,5-trisphosphate(6-) → ADP + H+ + 1D-myo-inositol 1,3,4,5-tetrakisphosphate(8-) | cytoplasm | - | AYS37_RS05070 or WP_000833944.1 | -
MINOHPPH: myo-Inositol-hexakisphosphate 6-phosphohydrolase | H2O + myo-inositol hexakisphosphate(12-) ⇌ myo-inositol 1,3,4,5,6-pentakisphosphate(10-) + phosphate | cytoplasm | - | AYS37_RS02855 | -
PMIPPT: ATP:1-phosphatidyl-1D-myo-inositol-4-phosphate 5-phosphotransferase | ATP + 1-phosphatidyl-1D-myo-inositol 4-phosphate(3-) ⇌ ADP + H+ + phosphatidylinositol 4,5-bisphosphate | cytoplasm | - | WP_001164283.1 | -

Genes: AYS37_RS05070, WP_000833944.1, AYS37_RS02855, WP_001164283.1